2702.491 (emmamglass/bacterialvaginosis_interactions): Glycerolipid metabolism
Organism: Gardnerella vaginalis
5 reactions and 7 genes.
The model file names no subsystems; reactions are grouped by the subsystem or pathway that their identifiers have in BiGG, VMH, KEGG or MetaCyc, so a group may be only a fragment of its pathway.
Identifiers like ctet:BN906_02139 are KEGG genes, often of other species, which seem to stand in for this genome's matching genes.

1. Phosphatidylglycerol:Membrane-Derived-Oligosaccharide-D-Glucose Glycerophosphotransferase, EC 2.7.8.20
   Phosphatidylglycerol + Diglucosyl-diacylglycerol ⇌ Glycerophosphoglycoglycerolipid + 1,2-Diacyl-sn-glycerol  (cytosol)
   Genes: ctet:BN906_02139

2. ATP:1,2-diacylglycerol 3-phosphotransferase, EC 2.7.1.107
   1,2-Diacyl-sn-glycerol + ATP ⇌ 1,2-diacyl-sn-glycerol 3-phosphate + ADP + H+  (cytosol)
   Genes: bado:BBMN23_0398 or apr:Apre_0330

3. UDPglucose:1,2-diacylglycerol 3-D-glucosyltransferase, EC 2.4.1.157, 2.4.1.336
   UDP-glucose + 1,2-Diacyl-sn-glycerol ⇌ Glcbeta1->3acyl2Gro + UDP  (cytosol)
   Genes: gvg:HMPREF0421_20434

4. Acyl-Coa:1,2-Diacyl-Sn-Glycerol O-Acyltransferase, EC 2.3.1.20
   Triglyceride + CoA ⇌ Acyl-CoA + 1,2-Diacyl-sn-glycerol  (cytosol)
   Genes: cdo:CDOO_12615

5. Sn-Glycerol-3-Phosphate Phosphohydrolase, EC 3.1.3.21
   Glycerol-3-phosphate + H2O → Glycerol + Phosphate  (cytosol)
   Genes: gom:D7316_01316 or gva:HMPREF0424_0678